(Kdo)2-lipid A biosynthesis (P. gingivalis) in an organism or community that the file does not name
Subsystem of bin_148 (David-Lee86/min-com-choc), a genome-scale metabolic model of an organism or community that the file does not name. It holds 6 reactions and 3 genes.

- a palmitoyl-[acp] + α-Kdo-(2->4)-α-Kdo-(2->6)-lipid IVA (P. gingivalis) → P. gingivalis Kdo2-lipid A (penta-acylated, bis-phosphorylated) + a soluble [acyl-carrier protein] in the cytosol. RXN-22250, encoded by (bin_148_contig5_105581_105799_-) or (bin_148_contig5_105286_105543_-) or (bin_148_contig5_105862_106194_-).
- P. gingivalis Kdo2-lipid A (penta-acylated, bis-phosphorylated) + H2O → P. gingivalis Kdo2-lipid A (penta-acylated, 4'-dephosphorylated) + phosphate in the cytosol. RXN-22253, no gene assigned.
- P. gingivalis Kdo2-lipid A (penta-acylated, 4'-dephosphorylated) + H2O → P. gingivalis Kdo2-lipid A (3-deacylated, 4'-dephosphorylated) + (3R)-3-hydroxyhexadecanoate + H+ in the cytosol. RXN-22251, no gene assigned.
- P. gingivalis Kdo2-lipid A (penta-acylated, 4'-dephosphorylated) + H2O → P. gingivalis Kdo2-lipid A (3'-deacylated, 4'-dephosphorylated) + (3R)-3-hydroxy-13-methyltetradecanoate + H+ in the cytosol. RXN-22252, no gene assigned.
- P. gingivalis Kdo2-lipid A (3'-deacylated, 4'-dephosphorylated) + H2O → P. gingivalis Kdo2-lipid A (3'-deacylated, non-phosphorylated) + phosphate in the cytosol. RXN-22262, no gene assigned.
- P. gingivalis Kdo2-lipid A (penta-acylated, 4'-dephosphorylated) + H2O → P. gingivalis Kdo2-lipid A (penta-acylated, non-phosphorylated) + phosphate in the cytosol. RXN-22273, no gene assigned.